One subsystem of SRR22360822_bin.23 (ParkinsonLab/Chicken_microbiome), a genome-scale metabolic model of an organism or community that the file does not name: 5 reactions and 2 genes.

1. alpha,alpha-Trehalose-6-phosphate phosphoglucohydrolase, EC 3.2.1.93
   H2O + Trehalose 6-phosphate → D-Glucose + D-glucose-6-phosphate  (cytosol)
   Genes: k141_198_1267_2

2. ATP:D-glucose 6-phosphotransferase, EC 2.7.1.1, 2.7.1.2
   D-Glucose + ATP → H+ + ADP + D-glucose-6-phosphate  (cytosol)
   Genes: k141_186854_2066_1155

3. R06113, EC 3.2.1.93
   H2O + Trehalose 6-phosphate → beta-D-Glucose + beta-D-Glucose 6-phosphate  (cytosol)
   Genes: k141_198_1267_2

4. ATP:beta-D-glucose 6-phosphotransferase, EC 2.7.1.1, 2.7.1.2
   beta-D-Glucose + ATP → H+ + ADP + beta-D-Glucose 6-phosphate  (cytosol)
   Genes: k141_186854_2066_1155

5. ATP:alpha-D-glucose 6-phosphotransferase, EC 2.7.1.1, 2.7.1.2
   ATP + ALPHA-D-GLUCOSE → H+ + ADP + 6-O-phosphonato-alpha-D-glucopyranose  (cytosol)
   Genes: k141_186854_2066_1155

Subsystem: trehalose degradation I (low osmolarity)